Path2Models BMID000000140884: Retinol metabolism
Organism: Synechococcus elongatus (strain PCC 7942)
2 reactions and 1 gene.
The model assigns no subsystems; reactions are grouped by the KEGG pathway of their KEGG reaction, so a group may be only a fragment of its pathway. Arrows are two-way because the pipeline did not curate directions.

1. retinol:NAD+ oxidoreductase (MNXR4592_i), EC 1.1.1.1, 1.1.1.105
   H(+) + NADH(2-) + retinal <-> all-trans-retinol + NAD(+)  (intracellular)
   Genes: Synpcc7942_0459

2. retinol: NADP+ oxidoreductase (MNXR4593_i), EC 1.1.1.-, 1.1.1.105, 1.1.1.300
   H(+) + retinal + NADPH <-> all-trans-retinol + NADP(+)  (intracellular)
   Genes: Synpcc7942_0459